A KEGG organism pathway
Organism: Flavobacterium sp. SLB02 (Prokaryotes > Bacteria > Bacteroidota > Flavobacterium)
Genes are placed on KEGG's reference pathway by orthology. The organism may not use every step.
Only part of this genome's gene assignments is listed here.

[Genes]
* pfkA (GIY83_03020): 6-phosphofructokinase 1 [K00850; EC 2.7.1.11]
* ppk1 (GIY83_03330): polyphosphate kinase [K00937; EC 2.7.4.1]
* dnaK (GIY83_11715): molecular chaperone DnaK [K04043]
* groL (GIY83_15655): chaperonin GroEL [K04077; EC 5.6.1.7]
* GIY83_12925: DEAD/DEAH box helicase [K05592; EC 5.6.2.7]
* rnr (GIY83_19840): ribonuclease R [K12573; EC 3.1.13.1]
* rny (GIY83_24120): ribonucrease Y [K18682; EC 3.1.-.-]

This pathway is RNA degradation - Flavobacterium sp. SLB02.
KEGG pathway flz03018
Class: Genetic Information Processing > Folding, sorting and degradation
